Pathway: Biosynthesis of nucleotide sugars - Temnothorax americanus
KEGG pathway tame01250
Organism: Temnothorax americanus (Eukaryotes > Animals > Insects > Hymenoptera)
Projected from a reference pathway through KEGG orthologs, so not all of it need apply to this organism.
Only part of this genome's gene assignments is listed here.
Class: Pathway map

UDP-GlcNAc biosynthesis, eukaryotes, Fru-6P => UDP-GlcNAc (module M00892, complete in this genome)
1. D-Fructose 6-phosphate => D-Glucosamine 6-phosphate. L-Glutamine + D-Fructose 6-phosphate <=> L-Glutamate + D-Glucosamine 6-phosphate (R00768, EC 2.6.1.16). Catalysed by glutamine---fructose-6-phosphate transaminase (isomerizing): Gfat2 (143893637).
2. D-Glucosamine 6-phosphate => N-Acetyl-D-glucosamine 6-phosphate. Acetyl-CoA + D-Glucosamine 6-phosphate <=> CoA + N-Acetyl-D-glucosamine 6-phosphate (R02058, EC 2.3.1.4). Catalysed by glucosamine-phosphate N-acetyltransferase: Gnpnat (143895209).
3. N-Acetyl-D-glucosamine 6-phosphate <=> N-Acetyl-alpha-D-glucosamine 1-phosphate (R08193, EC 5.4.2.3). Catalysed by phosphoacetylglucosamine mutase: Nst (143897988).
4. N-Acetyl-alpha-D-glucosamine 1-phosphate => UDP-N-acetyl-alpha-D-glucosamine. UTP + N-Acetyl-alpha-D-glucosamine 1-phosphate <=> Diphosphate + UDP-N-acetyl-alpha-D-glucosamine (R00416, EC 2.7.7.23). Catalysed by UDP-N-acetylglucosamine/UDP-N-acetylgalactosamine diphosphorylase: Mmy (143896800).

UDP-Glc biosynthesis, Glc => UDP-Glc (module M00549, complete in this genome)
1. alpha-D-Glucose => alpha-D-Glucose 6-phosphate. ATP + alpha-D-Glucose <=> ADP + alpha-D-Glucose 6-phosphate (R01786, EC 2.7.1.1). Catalysed by hexokinase: Hex-a (143895907), 143907635.
2. alpha-D-Glucose 6-phosphate => D-Glucose 1-phosphate. D-Glucose 1-phosphate <=> alpha-D-Glucose 6-phosphate (R00959, EC 5.4.2.2). Catalysed by phosphoglucomutase: Pgm1 (143895854); phosphoglucomutase / phosphopentomutase: Pgm2a (143894035).
3. D-Glucose 1-phosphate => UDP-glucose. UTP + D-Glucose 1-phosphate <=> Diphosphate + UDP-glucose (R00289, EC 2.7.7.9). Catalysed by UTP--glucose-1-phosphate uridylyltransferase: Ugp (143898357).

GDP-Man biosynthesis, Man => GDP-Man (module M01015, complete in this genome)
1. D-Mannose => D-Mannose 6-phosphate. ATP + D-Mannose <=> ADP + D-Mannose 6-phosphate (R01326, EC 2.7.1.1). Catalysed by hexokinase: Hex-a, 143907635.
2. D-Mannose 6-phosphate <=> D-Mannose 1-phosphate (R01818, EC 5.4.2.8). Catalysed by phosphomannomutase: Pmm2 (143898037).
3. D-Mannose 1-phosphate => GDP-mannose. GTP + D-Mannose 1-phosphate <=> Diphosphate + GDP-mannose (R00885, EC 2.7.7.13). Catalysed by mannose-1-phosphate guanylyltransferase: Gmppb (143896815), Gmppa (143898929).

GDP-L-Fuc biosynthesis, GDP-Man => GDP-L-Fuc (module M01016, complete in this genome)
1. GDP-mannose => GDP-4-dehydro-6-deoxy-D-mannose. GDP-mannose <=> GDP-4-dehydro-6-deoxy-D-mannose + H2O (R00888, EC 4.2.1.47). Catalysed by GDPmannose 4,6-dehydratase: Gmd (143895713).
2. GDP-4-dehydro-6-deoxy-D-mannose => GDP-L-fucose. GDP-L-fucose + NADP+ <=> GDP-4-dehydro-6-deoxy-D-mannose + NADPH + H+ (R05692, EC 1.1.1.271). Catalysed by GDP-L-fucose synthase: Gmer (143906806).

UDP-Xyl/L-Ara biosynthesis, UDP-Glc => UDP-Xyl => UDP-L-Ala (module M00997, partly present)
1. UDP-glucose => UDP-glucuronate. UDP-glucose + H2O + 2 NAD+ <=> UDP-glucuronate + 2 NADH + 2 H+ (R00286, EC 1.1.1.22). Catalysed by UDPglucose 6-dehydrogenase: Sgl (143895481).
2. UDP-glucuronate => UDP-D-xylose. UDP-glucuronate <=> UDP-D-xylose + CO2 (R01384, EC 4.1.1.35). Catalysed by UDP-glucuronate decarboxylase: Uxs (143907234).
3. UDP-D-xylose <=> UDP-L-arabinose. Reaction R01473.

Further reactions
- N-Acetylneuraminate 9-phosphate => N-Acetylneuraminate. N-Acetylneuraminate 9-phosphate + H2O <=> N-Acetylneuraminate + Orthophosphate (R01805, EC 3.1.3.29). Catalysed by N-acylneuraminate-9-phosphatase: 143906563.
- N-Acetyl-alpha-D-galactosamine 1-phosphate => UDP-N-acetyl-D-galactosamine. UTP + N-Acetyl-alpha-D-galactosamine 1-phosphate <=> Diphosphate + UDP-N-acetyl-D-galactosamine (R10183, EC 2.7.7.83). Catalysed by UDP-N-acetylglucosamine/UDP-N-acetylgalactosamine diphosphorylase: Mmy.
- myo-Inositol => D-Glucuronate. myo-Inositol + Oxygen <=> D-Glucuronate + H2O (R01184, EC 1.13.99.1). Catalysed by inositol oxygenase: Miox (143898999).
- N-Acetyl-D-glucosamine => N-Acetyl-D-glucosamine 6-phosphate. ATP + N-Acetyl-D-glucosamine <=> ADP + N-Acetyl-D-glucosamine 6-phosphate (R01201, EC 2.7.1.59). Catalysed by N-acetylglucosamine kinase: Nagk (143899813).
- alpha-D-Galactose => alpha-D-Galactose 1-phosphate. ATP + alpha-D-Galactose <=> ADP + alpha-D-Galactose 1-phosphate (R01092, EC 2.7.1.6). Catalysed by galactokinase: 143894650.
- UDP-glucose <=> UDP-alpha-D-galactose (R00291, EC 5.1.3.2). Catalysed by UDP-glucose 4-epimerase: Gale (143893640), 143904081.
- alpha-D-Glucose 6-phosphate <=> D-Fructose 6-phosphate (R13199, EC 5.3.1.9). Catalysed by glucose-6-phosphate isomerase: Pgi (143901358).
- D-Fructose => D-Fructose 6-phosphate. ATP + D-Fructose <=> ADP + D-Fructose 6-phosphate (R00760, EC 2.7.1.1). Catalysed by hexokinase: Hex-a, 143907635.
- D-Glucosamine => D-Glucosamine 6-phosphate. ATP + D-Glucosamine <=> ADP + D-Glucosamine 6-phosphate (R01961, EC 2.7.1.1). Catalysed by hexokinase: Hex-a, 143907635.
- N-Acetyl-D-galactosamine => N-Acetyl-alpha-D-galactosamine 1-phosphate. N-Acetyl-D-galactosamine + ATP <=> N-Acetyl-alpha-D-galactosamine 1-phosphate + ADP (R08967, EC 2.7.1.157). Catalysed by N-acetylgalactosamine kinase: Galk (143894518).

Modules complete in this genome
- UDP-Glc biosynthesis, Glc => UDP-Glc (M00549)
- UDP-Gal biosynthesis, Gal => UDP-Gal (M00554)
- UDP-GlcNAc biosynthesis, eukaryotes, Fru-6P => UDP-GlcNAc (M00892)
- GDP-L-Fuc biosynthesis, GDP-Man => GDP-L-Fuc (M01016)
- UDP-GlcNAc biosynthesis, GlcNAc => UDP-GlcNAc (M01003)
- GDP-Man biosynthesis, Man => GDP-Man (M01015)
- GDP-Man biosynthesis, Fru-6P => GDP-Man (M01000)
